Carbohydrate Metabolism in an organism or community that the file does not name
Subsystem of SRR9275034.asm1 (Gibbons-Lab/2021_microbiome_course_data), a genome-scale metabolic model of an organism or community that the file does not name. It holds 4 reactions and 2 genes.
The model file names no subsystems; reactions are grouped by the subsystem or pathway that their identifiers have in BiGG, VMH, KEGG or MetaCyc, so a group may be only a fragment of its pathway.

1. Arbutin 6-phosphate glucohydrolase
   Arbutin 6-phosphate + H2O → Beta D glucose 6 phosphate + Hydroquinone  (cytosol)
   Genes: k141_0_166

2. Alpha-D-Glucose 1-epimerase
   D-Glucose ⇌ Beta-D-Glucose  (cytosol)

3. ATP D-glucose 6-phosphotransferase
   ATP + Beta-D-Glucose → ADP + Beta D glucose 6 phosphate + H+  (cytosol)
   Genes: k141_20_36

4. Hexokinase (D-glucose:ATP)
   ATP + D-Glucose → ADP + D-Glucose 6-phosphate + H+  (cytosol)
   Genes: k141_20_36

Genes: k141_0_166, k141_20_36